A KEGG organism pathway
Organism: Arthrobacter sp. PAMC 25486 (Prokaryotes > Bacteria > Actinomycetota > Arthrobacter) (part 7 of 7)
Projected from a reference pathway through KEGG orthologs, so not all of it need apply to this organism.

## Further reactions
  sn-Glycerol 3-phosphate <=> Glycerol. sn-Glycerol 3-phosphate + H2O <=> Glycerol + Orthophosphate (R00841, EC 3.1.3.21). Catalysed by glycerol-1-phosphatase: ART_0007.
  sn-Glycerol 3-phosphate <=> Glycerone phosphate. sn-Glycerol 3-phosphate + NAD+ <=> Glycerone phosphate + NADH + H+ (R00842, EC 1.1.1.94). Catalysed by glycerol-3-phosphate dehydrogenase (NAD(P)+): ART_1294.
  sn-Glycerol 3-phosphate <=> Glycerone phosphate. sn-Glycerol 3-phosphate + NADP+ <=> Glycerone phosphate + NADPH + H+ (R00844, EC 1.1.1.94). Catalysed by glycerol-3-phosphate dehydrogenase (NAD(P)+): ART_1294.
  sn-Glycerol 3-phosphate <=> Glycerol. ATP + Glycerol <=> ADP + sn-Glycerol 3-phosphate (R00847, EC 2.7.1.30). Catalysed by glycerol kinase: ART_0936.
  sn-Glycerol 3-phosphate <=> Glycerone phosphate. sn-Glycerol 3-phosphate + FAD <=> Glycerone phosphate + FADH2 (R00848, EC 1.1.5.3). Catalysed by glycerol-3-phosphate dehydrogenase: ART_0938, ART_2307.
  Acylglycerone phosphate <=> O-Alkylglycerone phosphate. Acylglycerone phosphate + Long-chain alcohol <=> O-Alkylglycerone phosphate + Long-chain acid anion (R04311, EC 2.5.1.26). Catalysed by alkyldihydroxyacetonephosphate synthase: ART_2309.
  1,2-Diacyl-sn-glycerol <=> 1,2-Diacyl-3-alpha-D-glucosyl-sn-glycerol. UDP-glucose + 1,2-Diacyl-sn-glycerol <=> UDP + 1,2-Diacyl-3-alpha-D-glucosyl-sn-glycerol (R10850, EC 2.4.1.337). Catalysed by 1,2-diacylglycerol 3-alpha-glucosyltransferase: ART_3047.
  N-Acetyl-D-glucosamine 6-phosphate <=> D-Glucosamine 6-phosphate. N-Acetyl-D-glucosamine 6-phosphate + H2O <=> D-Glucosamine 6-phosphate + Acetate (R02059, EC 3.5.1.25). Catalysed by N-acetylglucosamine-6-phosphate deacetylase: ART_1275, ART_1439.
  N-Acetyl-D-glucosamine 6-phosphate <=> N-Acetyl-D-mannosamine 6-phosphate (R02087, EC 5.1.3.9). Catalysed by N-acylglucosamine-6-phosphate 2-epimerase: ART_3265.
  N-Acetyl-D-glucosamine 6-phosphate <=> N-Acetylmuramic acid 6-phosphate. (R)-Lactate + N-Acetyl-D-glucosamine 6-phosphate <=> N-Acetylmuramic acid 6-phosphate + H2O (R08555, EC 4.2.1.126). Catalysed by N-acetylmuramic acid 6-phosphate etherase: ART_3860.
  Globotriaosylceramide <=> Globoside. H2O + Globoside <=> N-Acetyl-D-galactosamine + Globotriaosylceramide (R05963, EC 3.2.1.52). Catalysed by hexosaminidase: ART_3619, ART_4152.
  GM3 <=> GM2. GM2 + H2O <=> GM3 + N-Acetyl-D-galactosamine (R06004, EC 3.2.1.52). Catalysed by hexosaminidase: ART_3619, ART_4152.
  CDP-diacylglycerol <=> Phosphatidylglycerophosphate. CDP-diacylglycerol + sn-Glycerol 3-phosphate <=> CMP + Phosphatidylglycerophosphate (R01801, EC 2.7.8.5). Catalysed by CDP-diacylglycerol---glycerol-3-phosphate 3-phosphatidyltransferase: ART_4289.
  CDP-diacylglycerol + Phosphatidylglycerol <=> Cardiolipin. Phosphatidylglycerol + CDP-diacylglycerol <=> Cardiolipin + CMP (R02030, EC 2.7.8.41). Catalysed by cardiolipin synthase (CMP-forming): ART_4203.
  Cardiolipin <=> Phosphatidylglycerol. 2 Phosphatidylglycerol <=> Cardiolipin + Glycerol (R07390, EC 2.7.8.-). Catalysed by cardiolipin synthase A/B: ART_1777, ART_2981, ART_3514.
  D-Glucose 6-phosphate <=> D-Glucose. ATP + D-Glucose <=> ADP + D-Glucose 6-phosphate (R00299, EC 2.7.1.2). Catalysed by glucokinase: ART_0094, ART_1360, ART_3266, ART_4164.
  D-Glucose 6-phosphate <=> D-Fructose 6-phosphate (R00771, EC 5.3.1.9). Catalysed by glucose-6-phosphate isomerase: ART_0733.
  D-Glucose 6-phosphate <=> 1D-myo-Inositol 3-phosphate (R07324, EC 5.5.1.4). Catalysed by myo-inositol-1-phosphate synthase: ART_2074.
  D-Ornithine <=> D-Arginine. D-Arginine + H2O <=> D-Ornithine + Urea (R02458, EC 3.5.3.10). Catalysed by guanidinobutyrase / D-arginase: ART_3768.
  Lactosylceramide <=> Glucosylceramide. Lactosylceramide + H2O <=> Glucosylceramide + D-Galactose (R03355, EC 3.2.1.23). Catalysed by beta-galactosidase: ART_3598, ART_3620.
  Lactosylceramide sulfate <=> Gangliotriaosylceramide-II3 sulfate. Gangliotriaosylceramide-II3 sulfate + H2O <=> Lactosylceramide sulfate + N-Acetyl-D-galactosamine (R12963, EC 3.2.1.52). Catalysed by hexosaminidase: ART_3619, ART_4152.
  Lactosylceramide <=> Lactosylceramide sulfate. Lactosylceramide sulfate + H2O <=> Lactosylceramide + Sulfate (R12961, EC 3.1.6.8). Catalysed by arylsulfatase A: ART_1359.
  Cys-Gly <=> Glycine + L-Cysteine. Cys-Gly + H2O <=> L-Cysteine + Glycine (R00899, EC 3.4.11.1, 3.4.11.2). Catalysed by leucyl aminopeptidase: ART_0216, ART_1778; aminopeptidase N: ART_0697, ART_1072.
  R-S-Cysteinylglycine <=> S-Substituted L-cysteine. R-S-Cysteinylglycine + H2O <=> S-Substituted L-cysteine + Glycine (R04951, EC 3.4.11.1, 3.4.11.2). Catalysed by leucyl aminopeptidase: ART_0216, ART_1778; aminopeptidase N: ART_0697, ART_1072.
  Glutathione disulfide <=> Glutathione. Hydrogen peroxide + 2 Glutathione <=> Glutathione disulfide + 2 H2O (R00274, EC 1.11.1.9). Catalysed by glutathione peroxidase: ART_2391.
  L-Fucose <=> L-Fucono-1,5-lactone. L-Fucose + NAD+ <=> L-Fucono-1,5-lactone + NADH + H+ (R08926, EC 1.1.1.122). Catalysed by D-threo-aldose 1-dehydrogenase: ART_3287.
  L-Fucono-1,5-lactone <=> L-Fuconate. L-Fucono-1,5-lactone + H2O <=> L-Fuconate (R10689, EC 3.1.1.120). Catalysed by L-fucono-1,5-lactonase: ART_3288.
  Nitroalkane <=> Nitrite. Ethylnitronate + Oxygen + Reduced FMN <=> Acetaldehyde + Nitrite + FMN + H2O (R00025, EC 1.13.12.16). Catalysed by nitronate monooxygenase: ART_1951.
  Peptide <=> L-Proline. Peptide + H2O <=> L-Proline + Peptide (R00135, EC 3.4.11.5). Catalysed by proline iminopeptidase: ART_4337.
  4-Carboxy-4-hydroxy-2-oxoadipate <=> Oxaloacetate. 4-Carboxy-4-hydroxy-2-oxoadipate <=> Oxaloacetate + Pyruvate (R00350, EC 4.1.3.17). Catalysed by 4-hydroxy-4-methyl-2-oxoglutarate aldolase: ART_0593, ART_2661.
  4-Hydroxy-2-oxoglutarate <=> Glyoxylate. 4-Hydroxy-2-oxoglutarate <=> Pyruvate + Glyoxylate (R00470, EC 4.1.3.42). Catalysed by 2-dehydro-3-deoxyphosphogluconate aldolase / (4S)-4-hydroxy-2-oxoglutarate aldolase: ART_0023, ART_2462.
  L-Asparagine <=> L-Aspartate. ATP + L-Aspartate + L-Glutamine + H2O <=> AMP + Diphosphate + L-Asparagine + L-Glutamate (R00578, EC 6.3.5.4). Catalysed by asparagine synthase (glutamine-hydrolysing): ART_0990.
  ITP <=> IMP. ITP + H2O <=> IMP + Diphosphate (R00720, EC 3.6.1.66). Catalysed by XTP/dITP diphosphohydrolase: ART_1419.
  ITP <=> IDP. ATP + IDP <=> ADP + ITP (R00722, EC 2.7.4.6). Catalysed by nucleoside-diphosphate kinase: ART_1049.
  Ethanol <=> Acetaldehyde. Ethanol + NADP+ <=> Acetaldehyde + NADPH + H+ (R00746, EC 1.1.1.2). Catalysed by alcohol dehydrogenase (NADP+): ART_1092, ART_1504.
  Ethanol <=> Acetaldehyde. Ethanol + NAD+ <=> Acetaldehyde + NADH + H+ (R00754, EC 1.1.1.1). Catalysed by alcohol dehydrogenase, propanol-preferring: ART_4079.
  Mannitol <=> D-Fructose. Mannitol + NAD+ <=> D-Fructose + NADH + H+ (R00868, EC 1.1.1.67). Catalysed by mannitol 2-dehydrogenase: ART_2840, ART_3395.
  D-Sorbitol <=> D-Fructose. D-Sorbitol + NAD+ <=> D-Fructose + NADH + H+ (R00875, EC 1.1.1.14). Catalysed by L-iditol 2-dehydrogenase: ART_1519, ART_2834, ART_3434.
  Dolichyl phosphate D-mannose <=> GDP-mannose + Dolichyl phosphate. GDP-mannose + Dolichyl phosphate <=> GDP + Dolichyl phosphate D-mannose (R01009, EC 2.4.1.83). Catalysed by dolichol-phosphate mannosyltransferase: ART_0656.
  D-Ribose <=> D-Ribose 5-phosphate. ATP + D-Ribose <=> ADP + D-Ribose 5-phosphate (R01051, EC 2.7.1.15). Catalysed by ribokinase: ART_2566.
  O-Acetyl-L-homoserine <=> L-Homocysteine. O-Acetyl-L-homoserine + Hydrogen sulfide <=> L-Homocysteine + Acetate (R01287, EC 2.5.1.49). Catalysed by O-acetylhomoserine (thiol)-lyase: ART_4172.
  D-Xylose <=> D-Xylulose (R01432, EC 5.3.1.5). Catalysed by xylose isomerase: ART_3821.
  D-Xylose <=> Xylitol. Xylitol + Oxygen <=> D-Xylose + Hydrogen peroxide (R07152, EC 1.1.3.41). Catalysed by alditol oxidase: ART_0047.
  Deoxycytidine <=> dCMP. dCMP + H2O <=> Deoxycytidine + Orthophosphate (R01664, EC 3.1.3.5). Catalysed by 5'-nucleotidase: ART_3296; 5'-nucleotidase: ART_2454.
  O-Acetyl-L-homoserine <=> L-Homoserine. Acetyl-CoA + L-Homoserine <=> CoA + O-Acetyl-L-homoserine (R01776, EC 2.3.1.31). Catalysed by homoserine O-acetyltransferase/O-succinyltransferase: ART_4173.
  O-Acetyl-L-homoserine <=> L-Homocysteine. O-Acetyl-L-homoserine + Thiosulfate + Thioredoxin + H+ <=> L-Homocysteine + Sulfite + Thioredoxin disulfide + Acetate (R02026). Catalysed by cystathionine gamma-synthase: ART_2206, ART_3311; O-acetylhomoserine (thiol)-lyase: ART_4172.
  Imidazole-4-acetaldehyde <=> Imidazole-4-acetate. Imidazole-4-acetaldehyde + NAD+ + H2O <=> Imidazole-4-acetate + NADH + H+ (R04065, EC 1.2.1.3). Catalysed by aldehyde dehydrogenase (NAD+): ART_1021, ART_3676.
  Mannitol <=> D-Mannitol 1-phosphate. D-Mannitol 1-phosphate + H2O <=> Mannitol + Orthophosphate (R02167, EC 3.1.3.22). Catalysed by mannitol-1-/sugar-/sorbitol-6-phosphatase: ART_0069, ART_3435.
  Nicotinamide-beta-riboside <=> Nicotinamide. Nicotinamide-beta-riboside + Orthophosphate <=> Nicotinamide + alpha-D-Ribose 1-phosphate (R02294, EC 2.4.2.1). Catalysed by purine-nucleoside phosphorylase: ART_4064.
  Nicotinamide-beta-riboside <=> Nicotinamide D-ribonucleotide. Nicotinamide D-ribonucleotide + H2O <=> Nicotinamide-beta-riboside + Orthophosphate (R02323, EC 3.1.3.5). Catalysed by 5'-nucleotidase: ART_3296; 5'-nucleotidase: ART_2454.
  Nicotinamide D-ribonucleotide <=> NAD+. NAD+ + H2O <=> AMP + Nicotinamide D-ribonucleotide (R00103, EC 3.6.1.22). Catalysed by NAD+ diphosphatase: ART_1788.
  Nicotinamide D-ribonucleotide <=> NAD+. ATP + Nicotinamide D-ribonucleotide <=> Diphosphate + NAD+ (R00137, EC 2.7.7.18). Catalysed by nicotinate-nucleotide adenylyltransferase: ART_1034.
  Nicotinamide D-ribonucleotide <=> Nicotinate D-ribonucleotide. Nicotinamide D-ribonucleotide + H2O <=> Nicotinate D-ribonucleotide + Ammonia (R02322, EC 3.5.1.42). Catalysed by nicotinamide-nucleotide amidase: ART_3525, ART_4290.
  L-Rhamnose <=> L-Rhamnulose (R02437, EC 5.3.1.14). Catalysed by L-rhamnose isomerase / sugar isomerase: ART_3100.
  L-Rhamnulose <=> L-Rhamnulose 1-phosphate. ATP + L-Rhamnulose <=> ADP + L-Rhamnulose 1-phosphate (R03014, EC 2.7.1.5). Catalysed by rhamnulokinase: ART_3102.
  2,4-Diketo-3-deoxy-L-fuconate <=> (S)-Lactate. 2,4-Diketo-3-deoxy-L-fuconate + H2O <=> (S)-Lactate + Pyruvate (R10691, EC 3.7.1.26). Catalysed by 2,4-didehydro-3-deoxy-L-rhamnonate hydrolase: ART_3283.
  Deoxycytidine <=> Deoxyuridine. Deoxycytidine + H2O <=> Deoxyuridine + Ammonia (R02485, EC 3.5.4.5). Catalysed by cytidine deaminase: ART_3908.
  Deoxyuridine <=> dUMP. ATP + Deoxyuridine <=> ADP + dUMP (R02099, EC 2.7.1.21). Catalysed by thymidine kinase: ART_2457, ART_2459.
  Deoxyuridine <=> dUMP. dUMP + H2O <=> Deoxyuridine + Orthophosphate (R02102, EC 3.1.3.5). Catalysed by 5'-nucleotidase: ART_3296; 5'-nucleotidase: ART_2454.
  Deoxyuridine <=> Uracil. Deoxyuridine + Orthophosphate <=> Uracil + 2-Deoxy-D-ribose 1-phosphate (R02484, EC 2.4.2.4, 2.4.2.1). Catalysed by thymidine phosphorylase: ART_3909; purine-nucleoside phosphorylase: ART_4064.
  (R)-Lactaldehyde <=> Methylglyoxal. (R)-Lactaldehyde + NAD+ <=> Methylglyoxal + NADH + H+ (R02527, EC 1.1.1.79). Catalysed by glyoxylate/hydroxypyruvate reductase: ART_1140.
  beta-D-Fructose 6-phosphate <=> alpha-D-Glucose 6-phosphate. alpha-D-Glucose 6-phosphate <=> beta-D-Fructose 6-phosphate (R02740, EC 5.3.1.9). Catalysed by glucose-6-phosphate isomerase: ART_0733.
  2-Deoxy-D-ribose 5-phosphate <=> D-Glyceraldehyde 3-phosphate. 2-Deoxy-D-ribose 5-phosphate <=> D-Glyceraldehyde 3-phosphate + Acetaldehyde (R01066, EC 4.1.2.4). Catalysed by deoxyribose-phosphate aldolase: ART_4057.
  2-Deoxy-D-ribose 5-phosphate <=> Deoxyribose. 2-Deoxy-D-ribose 5-phosphate + ADP <=> Deoxyribose + ATP (R02750, EC 2.7.1.15). Catalysed by ribokinase: ART_2566.
  3-Oxoacyl-[acyl-carrier protein] <=> (3R)-3-Hydroxyacyl-[acyl-carrier protein]. (3R)-3-Hydroxyacyl-[acyl-carrier protein] + NADP+ <=> 3-Oxoacyl-[acyl-carrier protein] + NADPH + H+ (R02767, EC 1.1.1.100). Catalysed by 3-oxoacyl-[acyl-carrier protein] reductase: ART_0535, ART_0688, ART_0708, ART_2200, ART_2532, ART_3459, ART_3639.
  UDP-N-acetylmuramoyl-L-alanine <=> UDP-N-acetylmuramoyl-L-alanyl-D-glutamate. ATP + UDP-N-acetylmuramoyl-L-alanine + D-Glutamate <=> ADP + Orthophosphate + UDP-N-acetylmuramoyl-L-alanyl-D-glutamate (R02783, EC 6.3.2.9). Catalysed by UDP-N-acetylmuramoylalanine--D-glutamate ligase: ART_0113.
  UDP-N-acetylmuramoyl-L-alanyl-gamma-D-glutamyl-L-lysine <=> UDPMurNAc(oyl-L-Ala-D-gamma-Glu-L-Lys-D-Ala-D-Ala). ATP + UDP-N-acetylmuramoyl-L-alanyl-gamma-D-glutamyl-L-lysine + D-Alanyl-D-alanine <=> ADP + Orthophosphate + UDPMurNAc(oyl-L-Ala-D-gamma-Glu-L-Lys-D-Ala-D-Ala) (R04573, EC 6.3.2.10). Catalysed by UDP-N-acetylmuramoyl-tripeptide--D-alanyl-D-alanine ligase: ART_0111.
  UDPMurNAc(oyl-L-Ala-D-gamma-Glu-L-Lys-D-Ala-D-Ala) <=> MurAc(oyl-L-Ala-D-gamma-Glu-L-Lys-D-Ala-D-Ala)-diphospho-undecaprenol. UDPMurNAc(oyl-L-Ala-D-gamma-Glu-L-Lys-D-Ala-D-Ala) + di-trans,poly-cis-Undecaprenyl phosphate <=> UMP + MurAc(oyl-L-Ala-D-gamma-Glu-L-Lys-D-Ala-D-Ala)-diphospho-undecaprenol (R05629, EC 2.7.8.13). Catalysed by phospho-N-acetylmuramoyl-pentapeptide-transferase: ART_0112.
  MurAc(oyl-L-Ala-D-gamma-Glu-L-Lys-D-Ala-D-Ala)-diphospho-undecaprenol <=> Undecaprenyl-diphospho-N-acetylmuramoyl-(N-acetylglucosamine)-L-alanyl-gamma-D-glutamyl-L-lysyl-D-alanyl-D-alanine. MurAc(oyl-L-Ala-D-gamma-Glu-L-Lys-D-Ala-D-Ala)-diphospho-undecaprenol + UDP-N-acetyl-alpha-D-glucosamine <=> Undecaprenyl-diphospho-N-acetylmuramoyl-(N-acetylglucosamine)-L-alanyl-gamma-D-glutamyl-L-lysyl-D-alanyl-D-alanine + UDP (R05662, EC 2.4.1.227). Catalysed by UDP-N-acetylglucosamine--N-acetylmuramyl-(pentapeptide) pyrophosphoryl-undecaprenol N-acetylglucosamine transferase: ART_0115.
  Undecaprenyl-diphospho-N-acetylmuramoyl-(N-acetylglucosamine)-L-alanyl-gamma-D-glutamyl-L-lysyl-D-alanyl-D-alanine <=> Undecaprenyl-diphospho-N-acetylmuramoyl-(N-acetylglucosamine)-L-alanyl-gamma-D-glutamyl-L-lysyl-(L-alanyl)-D-alanyl-D-alanine. L-Alanyl-tRNA + Undecaprenyl-diphospho-N-acetylmuramoyl-(N-acetylglucosamine)-L-alanyl-gamma-D-glutamyl-L-lysyl-D-alanyl-D-alanine <=> tRNA(Ala) + Undecaprenyl-diphospho-N-acetylmuramoyl-(N-acetylglucosamine)-L-alanyl-gamma-D-glutamyl-L-lysyl-(L-alanyl)-D-alanyl-D-alanine (R08779, EC 2.3.2.10). Catalysed by serine/alanine adding enzyme: ART_3681.
  XTP <=> Xanthosine 5'-phosphate. XTP + H2O <=> Xanthosine 5'-phosphate + Diphosphate (R02720, EC 3.6.1.66). Catalysed by XTP/dITP diphosphohydrolase: ART_1419.
  Pantetheine <=> Pantetheine 4'-phosphate. ATP + Pantetheine <=> ADP + Pantetheine 4'-phosphate (R02971, EC 2.7.1.33). Catalysed by type I pantothenate kinase: ART_2082.
  3-Mercaptolactate <=> Mercaptopyruvate. 3-Mercaptolactate + NAD+ <=> Mercaptopyruvate + NADH + H+ (R03104, EC 1.1.1.27). Catalysed by L-lactate dehydrogenase: ART_2963.
  UDP-N-acetylmuramoyl-L-alanine <=> UDP-N-acetylmuramate. ATP + UDP-N-acetylmuramate + L-Alanine <=> ADP + Orthophosphate + UDP-N-acetylmuramoyl-L-alanine (R03193, EC 6.3.2.8). Catalysed by UDP-N-acetylmuramate--alanine ligase: ART_0116.
  O-Acetyl-L-homoserine <=> L-Cystathionine. O-Acetyl-L-homoserine + L-Cysteine <=> L-Cystathionine + Acetate (R03217, EC 2.5.1.48). Catalysed by cystathionine gamma-synthase: ART_2206, ART_3311.
  4-Trimethylammoniobutanal <=> 4-Trimethylammoniobutanoate. 4-Trimethylammoniobutanal + NAD+ + H2O <=> 4-Trimethylammoniobutanoate + NADH + H+ (R03283, EC 1.2.1.3). Catalysed by aldehyde dehydrogenase (NAD+): ART_1021, ART_3676.
  Carbamate <=> Carbamoyl phosphate. ATP + Carbamate <=> ADP + Carbamoyl phosphate (R01395, EC 6.3.5.5). Catalysed by carbamoyl-phosphate synthase large subunit: ART_0952; carbamoyl-phosphate synthase small subunit: ART_0953.
  D-Allose 6-phosphate <=> D-Allulose 6-phosphate (R09030, EC 5.3.1.6). Catalysed by ribose 5-phosphate isomerase B: ART_1069, ART_2220, ART_3796.
  L-Selenocysteine <=> L-Alanine + Hydrogen selenide. L-Selenocysteine + Reduced acceptor <=> Hydrogen selenide + L-Alanine + Acceptor (R03599, EC 4.4.1.16). Catalysed by cysteine desulfurase / selenocysteine lyase: ART_4023.
  2-Dehydro-3-deoxy-L-fuconate <=> L-Fuconate. L-Fuconate <=> 2-Dehydro-3-deoxy-L-fuconate + H2O (R03688, EC 4.2.1.68). Catalysed by L-fuconate dehydratase: ART_3284.
  Glutaminyl-tRNA <=> L-Glutamyl-tRNA(Gln). Glutaminyl-tRNA + L-Glutamate + Orthophosphate + ADP <=> L-Glutamyl-tRNA(Gln) + L-Glutamine + ATP + H2O (R03905, EC 6.3.5.7). Catalysed by aspartyl-tRNA(Asn)/glutamyl-tRNA(Gln) amidotransferase subunit A: ART_4131; aspartyl-tRNA(Asn)/glutamyl-tRNA(Gln) amidotransferase subunit B: ART_4132; aspartyl-tRNA(Asn)/glutamyl-tRNA(Gln) amidotransferase subunit C: ART_4130.
  3-Hydroxyisovaleryl-CoA <=> 3-Methylcrotonyl-CoA. 3-Hydroxyisovaleryl-CoA <=> 3-Methylcrotonyl-CoA + H2O (R04137, EC 4.2.1.17). Catalysed by 3-hydroxyacyl-CoA dehydrogenase / enoyl-CoA hydratase / 3-hydroxybutyryl-CoA epimerase: ART_1760.
  Globoside <=> alpha-D-Galactosyl-(1->4)-beta-D-galactosyl-(1->4)-beta-D-glucosyl-(1<->1)-ceramide. alpha-D-Galactosyl-(1->4)-beta-D-galactosyl-(1->4)-beta-D-glucosyl-(1<->1)-ceramide + N-Acetyl-D-galactosamine <=> Globoside + H2O (R04184, EC 3.2.1.52). Catalysed by hexosaminidase: ART_3619, ART_4152.
  (2S,3S)-3-Hydroxy-2-methylbutanoyl-CoA <=> 2-Methylacetoacetyl-CoA. (2S,3S)-3-Hydroxy-2-methylbutanoyl-CoA + NAD+ <=> 2-Methylacetoacetyl-CoA + NADH + H+ (R04203, EC 1.1.1.35). Catalysed by 3-hydroxyacyl-CoA dehydrogenase / enoyl-CoA hydratase / 3-hydroxybutyryl-CoA epimerase: ART_1760.
  (2S,3S)-3-Hydroxy-2-methylbutanoyl-CoA <=> 2-Methylbut-2-enoyl-CoA. (2S,3S)-3-Hydroxy-2-methylbutanoyl-CoA <=> 2-Methylbut-2-enoyl-CoA + H2O (R04204, EC 4.2.1.17). Catalysed by 3-hydroxyacyl-CoA dehydrogenase / enoyl-CoA hydratase / 3-hydroxybutyryl-CoA epimerase: ART_1760.
  2-Methylbut-2-enoyl-CoA <=> (S)-2-Methylbutanoyl-CoA. (S)-2-Methylbutanoyl-CoA + Acceptor <=> 2-Methylbut-2-enoyl-CoA + Reduced acceptor (R03172, EC 1.3.8.5, 1.3.8.7). Catalysed by acyl-CoA dehydrogenase: ART_3165; short-chain 2-methylacyl-CoA dehydrogenase: ART_4230.
  N-Acetyl-D-galactosaminyl-(N-acetylneuraminyl)-D-galactosyl-D-glucosylceramide <=> GM3. N-Acetyl-D-galactosaminyl-(N-acetylneuraminyl)-D-galactosyl-D-glucosylceramide + H2O <=> GM3 + N-Acetyl-D-galactosamine (R04586, EC 3.2.1.52). Catalysed by hexosaminidase: ART_3619, ART_4152.
  GM3 <=> Lactosylceramide. Lactosylceramide + N-Acetylneuraminate <=> GM3 + H2O (R03491, EC 3.2.1.18). Catalysed by sialidase-1: ART_2421, ART_3011.
  Cortolone <=> Tetrahydrocortisone. Cortolone + NAD+ <=> Tetrahydrocortisone + NADH + H+ (R04831, EC 1.1.1.53). Catalysed by 3alpha(or 20beta)-hydroxysteroid dehydrogenase: ART_3462.
  Cortol <=> Urocortisol. Cortol + NAD+ <=> Urocortisol + NADH + H+ (R04834, EC 1.1.1.53). Catalysed by 3alpha(or 20beta)-hydroxysteroid dehydrogenase: ART_3462.
  Pregnanediol <=> Pregnanolone. Pregnanediol + NAD+ <=> Pregnanolone + NADH + H+ (R04847, EC 1.1.1.53). Catalysed by 3alpha(or 20beta)-hydroxysteroid dehydrogenase: ART_3462.
  Phenylpropanoate <=> cis-3-(Carboxy-ethyl)-3,5-cyclo-hexadiene-1,2-diol. Phenylpropanoate + Oxygen + NADH + H+ <=> cis-3-(Carboxy-ethyl)-3,5-cyclo-hexadiene-1,2-diol + NAD+ (R06782, EC 1.14.12.19). Catalysed by 3-phenylpropionate/trans-cinnamate dioxygenase ferredoxin reductase component: ART_0347, ART_1724; 3-phenylpropionate/trans-cinnamate dioxygenase ferredoxin component: ART_0722.
  5-Hydroxyindoleacetaldehyde <=> 5-Hydroxyindoleacetate. 5-Hydroxyindoleacetaldehyde + NAD+ + H2O <=> 5-Hydroxyindoleacetate + H+ + NADH (R04903, EC 1.2.1.3). Catalysed by aldehyde dehydrogenase (NAD+): ART_1021, ART_3676.
  L-Selenocysteine <=> L-Selenocystathionine. O-Phosphorylhomoserine + L-Selenocysteine <=> L-Selenocystathionine + Orthophosphate (R04944, EC 2.5.1.48). Catalysed by cystathionine gamma-synthase: ART_2206, ART_3311.
  L-Selenocystathionine <=> Selenohomocysteine. L-Selenocystathionine + H2O <=> Selenohomocysteine + Ammonia + Pyruvate (R04941, EC 4.4.1.13). Catalysed by cysteine-S-conjugate beta-lyase: ART_2699.
  Selenohomocysteine <=> L-Selenomethionine. Selenohomocysteine + 5-Methyltetrahydropteroyltri-L-glutamate <=> L-Selenomethionine + Tetrahydropteroyltri-L-glutamate (R09365, EC 2.1.1.14). Catalysed by 5-methyltetrahydropteroyltriglutamate--homocysteine methyltransferase: ART_1022, ART_2431.
  L-Selenomethionine <=> Methaneselenol. L-Selenomethionine + H2O <=> Methaneselenol + Ammonia + 2-Oxobutanoate (R04770, EC 4.4.1.11). Catalysed by methionine-gamma-lyase: ART_3218.
  L-Selenomethionine <=> Selenomethionyl-tRNA(Met). ATP + L-Selenomethionine + tRNA(Met) <=> AMP + Diphosphate + Selenomethionyl-tRNA(Met) (R04773, EC 6.1.1.10). Catalysed by methionyl-tRNA synthetase: ART_1348.
  L-Selenocysteine <=> L-Selenocystathionine. O-Succinyl-L-homoserine + L-Selenocysteine <=> L-Selenocystathionine + Succinate (R04946, EC 2.5.1.48). Catalysed by cystathionine gamma-synthase: ART_2206, ART_3311.
  GA2 <=> Lactosylceramide. GA2 + H2O <=> Lactosylceramide + N-Acetyl-D-galactosamine (R03492, EC 3.2.1.52). Catalysed by hexosaminidase: ART_3619, ART_4152.
  trans-3-Chloroacrylic acid <=> trans-3-Chloroallyl aldehyde. trans-3-Chloroallyl aldehyde + H2O <=> trans-3-Chloroacrylic acid + 2 H+ (R05237, EC 1.2.1.3). Catalysed by aldehyde dehydrogenase (NAD+): ART_1021, ART_3676.
  trans-3-Chloroallyl aldehyde <=> trans-3-Chloro-2-propene-1-ol. trans-3-Chloro-2-propene-1-ol + NAD+ <=> trans-3-Chloroallyl aldehyde + NADH + H+ (R05233, EC 1.1.1.1). Catalysed by alcohol dehydrogenase, propanol-preferring: ART_4079.
  cis-3-Chloroacrylic acid <=> cis-3-Chloroallyl aldehyde. cis-3-Chloroallyl aldehyde + H2O <=> cis-3-Chloroacrylic acid + 2 H+ (R05238, EC 1.2.1.3). Catalysed by aldehyde dehydrogenase (NAD+): ART_1021, ART_3676.
  cis-3-Chloroallyl aldehyde <=> cis-3-Chloro-2-propene-1-ol. cis-3-Chloro-2-propene-1-ol + NAD+ <=> cis-3-Chloroallyl aldehyde + NADH + H+ (R05234, EC 1.1.1.1). Catalysed by alcohol dehydrogenase, propanol-preferring: ART_4079.
  Chloroacetic acid <=> Chloroacetaldehyde. Chloroacetaldehyde + NAD+ + H2O <=> Chloroacetic acid + NADH + H+ (R05286, EC 1.2.1.3). Catalysed by aldehyde dehydrogenase (NAD+): ART_1021, ART_3676.
  Adipate semialdehyde <=> Adipate. Adipate semialdehyde + NADP+ + H2O <=> Adipate + NADPH + H+ (R05099, EC 1.2.1.4). Catalysed by NADP-dependent aldehyde dehydrogenase: ART_2596.
  cis-2-Chloro-4-carboxymethylenebut-2-en-1,4-olide <=> 2-Chloromaleylacetate. cis-2-Chloro-4-carboxymethylenebut-2-en-1,4-olide + H2O <=> 2-Chloromaleylacetate (R05511, EC 3.1.1.45). Catalysed by carboxymethylenebutenolidase: ART_1973.
  4-Chlorocatechol <=> 5-Chloro-2-hydroxymuconic semialdehyde. 4-Chlorocatechol + Oxygen <=> 5-Chloro-2-hydroxymuconic semialdehyde (R05406, EC 1.13.11.2). Catalysed by catechol 2,3-dioxygenase: ART_1171.
  L-Allothreonine <=> Glycine. L-Allothreonine <=> Glycine + Acetaldehyde (R06171, EC 4.1.2.48). Catalysed by threonine aldolase: ART_0266.
  (R)-Lipoate <=> Lipoyl-AMP. ATP + (R)-Lipoate <=> Diphosphate + Lipoyl-AMP (R07770, EC 6.3.1.20). Catalysed by lipoate---protein ligase: ART_0699.
  4-Fluoromuconolactone <=> 2-Maleylacetate. 4-Fluoromuconolactone + H2O <=> 2-Maleylacetate + Hydrofluoric acid (R08121, EC 3.1.1.45). Catalysed by carboxymethylenebutenolidase: ART_1973.
  1D-chiro-Inositol <=> 1-Keto-D-chiro-inositol. 1D-chiro-Inositol + NAD+ <=> 1-Keto-D-chiro-inositol + NADH + H+ (R09951, EC 1.1.1.369). Catalysed by myo-inositol 2-dehydrogenase / D-chiro-inositol 1-dehydrogenase: ART_1205.
  Linamarin <=> Acetone cyanohydrin. Linamarin + H2O <=> Acetone cyanohydrin + beta-D-Glucose (R10040, EC 3.2.1.21). Catalysed by beta-glucosidase: ART_0502; beta-glucosidase: ART_1474.
  (S)-2-Aminobutanoate <=> 2-Oxobutanoate. (S)-2-Aminobutanoate + 2-Oxoglutarate <=> 2-Oxobutanoate + L-Glutamate (R10991, EC 2.6.1.42). Catalysed by branched-chain amino acid aminotransferase: ART_1330.
  (R)-Lipoate <=> Enzyme N6-(lipoyl)lysine. ATP + (R)-Lipoate + [Lipoyl-carrier protein]-L-lysine <=> Protein N6-(lipoyl)lysine + AMP + Diphosphate (R11143, EC 6.3.1.20). Catalysed by lipoate---protein ligase: ART_0699.
  (R)-Lipoate <=> Lipoylprotein. ATP + (R)-Lipoate + Glycine cleavage system H <=> Lipoylprotein + AMP + Diphosphate (R12433, EC 6.3.1.20). Catalysed by lipoate---protein ligase: ART_0699.
  Dihydrolipoate <=> Dihydrolipoyl-AMP. ATP + Dihydrolipoate <=> Dihydrolipoyl-AMP + Diphosphate (R12434). Catalysed by lipoate---protein ligase: ART_0699.
  Daidzin <=> Daidzein. Daidzin + H2O <=> Daidzein + beta-D-Glucose (R13051, EC 3.2.1.21). Catalysed by beta-glucosidase: ART_0502; beta-glucosidase: ART_1474.
  Acyl-[acyl-carrier protein] + Malonyl-[acyl-carrier protein] <=> 3-Oxoacyl-[acyl-carrier protein] + CO2 + Acyl-carrier protein (R02768, EC 2.3.1.179). Catalysed by 3-oxoacyl-[acyl-carrier-protein] synthase II: ART_1153.

## Other genes on the map
  ART_1450: F0F1 ATP synthase subunit a [K02108]
  ART_1448: F0F1 ATP synthase subunit b [K02109]
  ART_1449: F0F1 ATP synthase subunit c [K02110]
  ART_1446: F0F1 ATP synthase subunit alpha [K02111; EC 7.1.2.2, 7.2.2.1]
  ART_1444: F0F1 ATP synthase subunit beta [K02112; EC 7.1.2.2, 7.2.2.1]
  ART_1447: F0F1 ATP synthase subunit delta [K02113]
  ART_1443: F0F1 ATP synthase, subunit epsilon [K02114]
  ART_1445: F0F1 ATP synthase subunit gamma [K02115]
  ART_0881: cytochrome c oxidase subunit I [K02274; EC 7.1.1.9]
  ART_2458: cytochrome c oxidase subunit I [K02274; EC 7.1.1.9]
  ART_0882: cytochrome c oxidase subunit II [K02275; EC 7.1.1.9]
  ART_0873: cytochrome c oxidase polypeptide III [K02276; EC 7.1.1.9]
  ART_1277: hypothetical protein [K02564; EC 3.5.99.6]
  ART_1430: glucosamine-6-phosphate deaminase [K02564; EC 3.5.99.6]
  ART_0109: putative cell division protein [K03587; EC 3.4.16.4]
  ART_3921: NADH dehydrogenase, FAD-containing subunit [K03885; EC 1.6.5.9]
  ART_0874: cytochrome C heme-binding subunit [K03889; EC 7.1.1.8]
  ART_0875: 2Fe-2S domain-containing protein [K03890; EC 7.1.1.8]
  ART_0876: cytochrome b subunit of the bc complex [K03891; EC 7.1.1.8]
  ART_2792: hypothetical protein [K05364]
  ART_2582: serine-type D-Ala-D-Ala carboxypeptidase [K07259; EC 3.4.16.4, 3.4.21.-]
  ART_2083: carboxypeptidase [K07260; EC 3.4.17.14]
  ART_2255: hypothetical protein [K07260; EC 3.4.17.14]
  ART_3401: hypothetical protein [K18479; EC 5.3.1.31]
  ART_0880: putative cytochrome c oxidase [K27109; EC 7.1.1.9]

Name of this pathway: Metabolic pathways - Arthrobacter sp. PAMC 25486
KEGG pathway arm01100

## Modules complete in this genome
  Lysine biosynthesis, DAP dehydrogenase pathway, aspartate => lysine (M00526)
  Valine/isoleucine biosynthesis, pyruvate => valine / 2-oxobutanoate => isoleucine (M00019)
  Serine biosynthesis, glycerate-3P => serine (M00020)
  Cysteine biosynthesis, serine => cysteine (M00021)
  Shikimate pathway, phosphoenolpyruvate + erythrose-4P => chorismate (M00022)
  GABA (gamma-Aminobutyrate) shunt (M00027)
  C10-C20 isoprenoid biosynthesis, bacteria (M00364)
  C10-C20 isoprenoid biosynthesis, archaea (M00365)
  Histidine biosynthesis, PRPP => histidine (M00026)
  Ornithine biosynthesis, glutamate => ornithine (M00028)
  De novo purine biosynthesis, PRPP + glutamine => IMP (M00048)
  Adenine ribonucleotide biosynthesis, IMP => ADP,ATP (M00049)
  Guanine ribonucleotide biosynthesis, IMP => GDP,GTP (M00050)
  Pyrimidine ribonucleotide biosynthesis, UMP => UDP/UTP,CDP/CTP (M00052)
  Deoxyribonucleotide biosynthesis, ADP/GDP/CDP/UDP => dATP/dGTP/dCTP/dUTP (M00053)
  beta-Oxidation, acyl-CoA synthesis (M00086)
  Glucuronate degradation, glucuronate => pyruvate + glyceraldehyde-3P (M00061)
  Histidine degradation, histidine => N-formiminoglutamate => glutamate (M00045)
  Succinate dehydrogenase, prokaryotes (M00149)
  Citrate cycle, first carbon oxidation, oxaloacetate => 2-oxoglutarate (M00010)
  Citrate cycle, second carbon oxidation, 2-oxoglutarate => oxaloacetate (M00011)
  Glyoxylate cycle (M00012)
  Glycolysis, core module involving three-carbon compounds (M00002)
  Gluconeogenesis, oxaloacetate => fructose-6P (M00003)
  Pentose phosphate pathway (Pentose phosphate cycle) (M00004)
  PRPP biosynthesis, ribose-5P => PRPP (M00005)
  Pentose phosphate pathway, oxidative phase, glucose-6P => ribulose-5P (M00006)
  Glycolysis (Embden-Meyerhof pathway), glucose => pyruvate (M00001)
  NAD biosynthesis, aspartate => quinolinate => NAD (M00115)
  Pantothenate biosynthesis, valine/L-aspartate => pantothenate (M00119)
  Pentose phosphate pathway, non-oxidative phase, fructose-6P => ribose-5P (M00007)
  Citrate cycle (TCA cycle, Krebs cycle) (M00009)
  Proline biosynthesis, glutamate => proline (M00015)
  Lysine biosynthesis, succinyl-DAP pathway, aspartate => lysine (M00016)
  Methionine biosynthesis, aspartate => homoserine => methionine (M00017)
  Threonine biosynthesis, aspartate => homoserine => threonine (M00018)
  Coenzyme A biosynthesis, pantothenate => CoA (M00120)
  Biotin biosynthesis, pimeloyl-ACP/CoA => biotin (M00123)
  C5 isoprenoid biosynthesis, non-mevalonate pathway (M00096)
  Cytochrome bc1 complex respiratory unit (M00151)
  Cytochrome c oxidase, prokaryotes (M00155)
  UDP-Glc biosynthesis, Glc => UDP-Glc (M00549)
  Glycine cleavage system (M00621)
  Galactose degradation, Leloir pathway, galactose => alpha-D-glucose-1P (M00632)
  UDP-Gal biosynthesis, Gal => UDP-Gal (M00554)
  Isoleucine biosynthesis, threonine => 2-oxobutanoate => isoleucine (M00570)
  F-type ATPase, prokaryotes and chloroplasts (M00157)
  Phosphate acetyltransferase-acetate kinase pathway, acetyl-CoA => acetate (M00579)
  Leucine biosynthesis, 2-oxoisovalerate => 2-oxoisocaproate (M00432)
  CAM (Crassulacean acid metabolism), dark (M00168)
  Pyruvate oxidation, pyruvate => acetyl-CoA (M00307)
  beta-Oxidation (M00087)
  Arginine biosynthesis, ornithine => arginine (M00844)
  Siroheme biosynthesis, glutamyl-tRNA => siroheme (M00846)
  dTDP-L-Rha biosynthesis, Glc-1P => dTDP-L-Rha (M00793)
  Lipoic acid biosynthesis, plants and bacteria, octanoyl-ACP => dihydrolipoyl-E2/H (M00881)
  Pyrimidine deoxyribonucleotide biosynthesis, UDP => dTTP (M00938)
  Proline degradation, proline => glutamate (M00970)
  UDP-GlcNAc biosynthesis, prokaryotes, Fru-6P => UDP-GlcNAc (M00909)
  Adenine ribonucleotide degradation, AMP => Urate (M00958)
  Pyridoxal phosphate biosynthesis, R5P + glyceraldehyde-3P + glutamine => pyridoxal-P (M00916)
  UDP-MurNAc biosynthesis, Fru-6P => UDP-MurNAc (M00995)
  UDP-ManNAcA biosynthesis, UDP-GlcNAc => UDP-ManNAcA (M01014)
  UDP-Galf biosynthesis, UDP-Glc => UDP-Galf (M01004)
  Methylcitrate cycle (M00982)
  GDP-Man biosynthesis, Fru-6P => GDP-Man (M01000)

## Related pathways
  Glycolysis / Gluconeogenesis; Citrate cycle (TCA cycle); Pentose phosphate pathway; Pentose and glucuronate interconversions; Fructose and mannose metabolism; Galactose metabolism; Ascorbate and aldarate metabolism; Fatty acid biosynthesis; Fatty acid degradation; Mycolic acid biosynthesis; Ubiquinone and other terpenoid-quinone biosynthesis; Oxidative phosphorylation; Arginine biosynthesis; Purine metabolism; Pyrimidine metabolism; Alanine, aspartate and glutamate metabolism; Glycine, serine and threonine metabolism; Monobactam biosynthesis; Cysteine and methionine metabolism; Valine, leucine and isoleucine degradation; Valine, leucine and isoleucine biosynthesis; Lysine biosynthesis; Lysine degradation; Penicillin and cephalosporin biosynthesis; Arginine and proline metabolism; Carbapenem biosynthesis; Histidine metabolism; Tyrosine metabolism; Phenylalanine metabolism; Chlorocyclohexane and chlorobenzene degradation; Benzoate degradation; Fluorobenzoate degradation; Tryptophan metabolism; Phenylalanine, tyrosine and tryptophan biosynthesis; Novobiocin biosynthesis; beta-Alanine metabolism; Taurine and hypotaurine metabolism; Selenocompound metabolism; Cyanoamino acid metabolism; D-Amino acid metabolism; Glutathione metabolism; Starch and sucrose metabolism; Other glycan degradation; Other types of O-glycan biosynthesis; Mannose type O-glycan biosynthesis; Amino sugar and nucleotide sugar metabolism; Streptomycin biosynthesis; Polyketide sugar unit biosynthesis; Acarbose and validamycin biosynthesis; O-Antigen nucleotide sugar biosynthesis; Exopolysaccharide biosynthesis; Peptidoglycan biosynthesis; Teichoic acid biosynthesis; Glycerolipid metabolism; Inositol phosphate metabolism; Glycerophospholipid metabolism; Arabinogalactan biosynthesis - Mycobacterium; alpha-Linolenic acid metabolism; Sphingolipid metabolism; Pyruvate metabolism; Xylene degradation; Toluene degradation; Chloroalkane and chloroalkene degradation; Naphthalene degradation; Glyoxylate and dicarboxylate metabolism; Nitrotoluene degradation; Propanoate metabolism; Styrene degradation; Butanoate metabolism; C5-Branched dibasic acid metabolism; One carbon pool by folate; Methane metabolism; Carbon fixation by Calvin cycle; Other carbon fixation pathways; Thiamine metabolism; Riboflavin metabolism; Vitamin B6 metabolism; Nicotinate and nicotinamide metabolism; Pantothenate and CoA biosynthesis; Biotin metabolism; Lipoic acid metabolism; Folate biosynthesis; Porphyrin metabolism; Terpenoid backbone biosynthesis; Carotenoid biosynthesis; Pinene, camphor and geraniol degradation; Nitrogen metabolism; Sulfur metabolism; Caprolactam degradation; Degradation of flavonoids; Biosynthesis of various antibiotics; Biosynthesis of various plant secondary metabolites; Biosynthesis of unsaturated fatty acids
